One subsystem of Model Exported from COBRA Toolbox (emilpaulitz/PCM), a genome-scale metabolic model of an organism or community that the file does not name: 1530 reactions and 107 genes (part 1 of 60).

1. ATPase, EC 3.6.3.14
   Adenosine 5-diphosphate [chloroplast] + Orthophosphate [chloroplast] + 4 H+, proton [thylakoidLumen] + 0.0328775 prot_G01611 [chloroplast] + 0.0162728 prot_G01659 [chloroplast] + 0.032 prot_G01681 [chloroplast] + 0.0103269 prot_P09468 [chloroplast] + 0.0149979 prot_P56759 [chloroplast] + 0.00568091 prot_P56760 [chloroplast] -> H2O, water [chloroplast] + Adenosine 5-triphosphate [chloroplast] + 3 H+, proton [chloroplast]
   Genes: ATTaz_0_CG10260 and ATTaz_0_CG10320 and ATTaz_0_CG10750 and AtCg00130 and AtCg00140 and AtCg00470

2. ATPase (reversible), EC 3.6.3.14
   H2O, water [chloroplast] + Adenosine 5-triphosphate [chloroplast] + 3 H+, proton [chloroplast] + 0.0328775 prot_G01611 [chloroplast] + 0.0162728 prot_G01659 [chloroplast] + 0.032 prot_G01681 [chloroplast] + 0.0103269 prot_P09468 [chloroplast] + 0.0149979 prot_P56759 [chloroplast] + 0.00568091 prot_P56760 [chloroplast] -> Adenosine 5-diphosphate [chloroplast] + Orthophosphate [chloroplast] + 4 H+, proton [thylakoidLumen]
   Genes: ATTaz_0_CG10260 and ATTaz_0_CG10320 and ATTaz_0_CG10750 and AtCg00130 and AtCg00140 and AtCg00470

3. ATPase, EC 3.6.3.14
   Adenosine 5-diphosphate [chloroplast] + Orthophosphate [chloroplast] + 4 H+, proton [thylakoidLumen] + 0.0328775 prot_G01611 [chloroplast] + 0.0162728 prot_G01628 [chloroplast] + 0.032 prot_G01681 [chloroplast] + 0.0103269 prot_P09468 [chloroplast] + 0.0149979 prot_P56759 [chloroplast] + 0.00568091 prot_P56760 [chloroplast] -> H2O, water [chloroplast] + Adenosine 5-triphosphate [chloroplast] + 3 H+, proton [chloroplast]
   Genes: ATTaz_0_CG10210 and ATTaz_0_CG10260 and ATTaz_0_CG10750 and AtCg00130 and AtCg00140 and AtCg00470

4. ATPase (reversible), EC 3.6.3.14
   H2O, water [chloroplast] + Adenosine 5-triphosphate [chloroplast] + 3 H+, proton [chloroplast] + 0.0328775 prot_G01611 [chloroplast] + 0.0162728 prot_G01628 [chloroplast] + 0.032 prot_G01681 [chloroplast] + 0.0103269 prot_P09468 [chloroplast] + 0.0149979 prot_P56759 [chloroplast] + 0.00568091 prot_P56760 [chloroplast] -> Adenosine 5-diphosphate [chloroplast] + Orthophosphate [chloroplast] + 4 H+, proton [thylakoidLumen]
   Genes: ATTaz_0_CG10210 and ATTaz_0_CG10260 and ATTaz_0_CG10750 and AtCg00130 and AtCg00140 and AtCg00470

5. ATPase, EC 3.6.3.14
   Adenosine 5-diphosphate [chloroplast] + Orthophosphate [chloroplast] + 4 H+, proton [thylakoidLumen] + 0.0328775 prot_G01611 [chloroplast] + 0.0162728 prot_G01659 [chloroplast] + 0.032 prot_G01707 [chloroplast] + 0.0103269 prot_P09468 [chloroplast] + 0.0149979 prot_P56759 [chloroplast] + 0.00568091 prot_P56760 [chloroplast] -> H2O, water [chloroplast] + Adenosine 5-triphosphate [chloroplast] + 3 H+, proton [chloroplast]
   Genes: ATTaz_0_CG10260 and ATTaz_0_CG10320 and ATTaz_0_CG10800 and AtCg00130 and AtCg00140 and AtCg00470

6. ATPase (reversible), EC 3.6.3.14
   H2O, water [chloroplast] + Adenosine 5-triphosphate [chloroplast] + 3 H+, proton [chloroplast] + 0.0328775 prot_G01611 [chloroplast] + 0.0162728 prot_G01659 [chloroplast] + 0.032 prot_G01707 [chloroplast] + 0.0103269 prot_P09468 [chloroplast] + 0.0149979 prot_P56759 [chloroplast] + 0.00568091 prot_P56760 [chloroplast] -> Adenosine 5-diphosphate [chloroplast] + Orthophosphate [chloroplast] + 4 H+, proton [thylakoidLumen]
   Genes: ATTaz_0_CG10260 and ATTaz_0_CG10320 and ATTaz_0_CG10800 and AtCg00130 and AtCg00140 and AtCg00470

7. ATPase, EC 3.6.3.14
   Adenosine 5-diphosphate [chloroplast] + Orthophosphate [chloroplast] + 4 H+, proton [thylakoidLumen] + 0.0162728 prot_G01585 [chloroplast] + 0.0328775 prot_G01590 [chloroplast] + 0.032 prot_G01681 [chloroplast] + 0.0103269 prot_P09468 [chloroplast] + 0.0149979 prot_P56759 [chloroplast] + 0.00568091 prot_P56760 [chloroplast] -> H2O, water [chloroplast] + Adenosine 5-triphosphate [chloroplast] + 3 H+, proton [chloroplast]
   Genes: ATTaz_0_CG10200 and ATTaz_0_CG10270 and ATTaz_0_CG10750 and AtCg00130 and AtCg00140 and AtCg00470

8. ATPase (reversible), EC 3.6.3.14
   H2O, water [chloroplast] + Adenosine 5-triphosphate [chloroplast] + 3 H+, proton [chloroplast] + 0.0162728 prot_G01585 [chloroplast] + 0.0328775 prot_G01590 [chloroplast] + 0.032 prot_G01681 [chloroplast] + 0.0103269 prot_P09468 [chloroplast] + 0.0149979 prot_P56759 [chloroplast] + 0.00568091 prot_P56760 [chloroplast] -> Adenosine 5-diphosphate [chloroplast] + Orthophosphate [chloroplast] + 4 H+, proton [thylakoidLumen]
   Genes: ATTaz_0_CG10200 and ATTaz_0_CG10270 and ATTaz_0_CG10750 and AtCg00130 and AtCg00140 and AtCg00470

9. ATPase, EC 3.6.3.14
   Adenosine 5-diphosphate [chloroplast] + Orthophosphate [chloroplast] + 4 H+, proton [thylakoidLumen] + 0.0328775 prot_G01590 [chloroplast] + 0.0162728 prot_G01628 [chloroplast] + 0.032 prot_G01707 [chloroplast] + 0.0103269 prot_P09468 [chloroplast] + 0.0149979 prot_P56759 [chloroplast] + 0.00568091 prot_P56760 [chloroplast] -> H2O, water [chloroplast] + Adenosine 5-triphosphate [chloroplast] + 3 H+, proton [chloroplast]
   Genes: ATTaz_0_CG10200 and ATTaz_0_CG10210 and ATTaz_0_CG10800 and AtCg00130 and AtCg00140 and AtCg00470

10. ATPase (reversible), EC 3.6.3.14
   H2O, water [chloroplast] + Adenosine 5-triphosphate [chloroplast] + 3 H+, proton [chloroplast] + 0.0328775 prot_G01590 [chloroplast] + 0.0162728 prot_G01628 [chloroplast] + 0.032 prot_G01707 [chloroplast] + 0.0103269 prot_P09468 [chloroplast] + 0.0149979 prot_P56759 [chloroplast] + 0.00568091 prot_P56760 [chloroplast] -> Adenosine 5-diphosphate [chloroplast] + Orthophosphate [chloroplast] + 4 H+, proton [thylakoidLumen]
   Genes: ATTaz_0_CG10200 and ATTaz_0_CG10210 and ATTaz_0_CG10800 and AtCg00130 and AtCg00140 and AtCg00470

11. ATPase, EC 3.6.3.14
   Adenosine 5-diphosphate [chloroplast] + Orthophosphate [chloroplast] + 4 H+, proton [thylakoidLumen] + 0.0328775 prot_G01611 [chloroplast] + 0.0162728 prot_G01618 [chloroplast] + 0.032 prot_G01707 [chloroplast] + 0.0103269 prot_P09468 [chloroplast] + 0.0149979 prot_P56759 [chloroplast] + 0.00568091 prot_P56760 [chloroplast] -> H2O, water [chloroplast] + Adenosine 5-triphosphate [chloroplast] + 3 H+, proton [chloroplast]
   Genes: ATTaz_0_CG10130 and ATTaz_0_CG10260 and ATTaz_0_CG10800 and AtCg00130 and AtCg00140 and AtCg00470

12. ATPase (reversible), EC 3.6.3.14
   H2O, water [chloroplast] + Adenosine 5-triphosphate [chloroplast] + 3 H+, proton [chloroplast] + 0.0328775 prot_G01611 [chloroplast] + 0.0162728 prot_G01618 [chloroplast] + 0.032 prot_G01707 [chloroplast] + 0.0103269 prot_P09468 [chloroplast] + 0.0149979 prot_P56759 [chloroplast] + 0.00568091 prot_P56760 [chloroplast] -> Adenosine 5-diphosphate [chloroplast] + Orthophosphate [chloroplast] + 4 H+, proton [thylakoidLumen]
   Genes: ATTaz_0_CG10130 and ATTaz_0_CG10260 and ATTaz_0_CG10800 and AtCg00130 and AtCg00140 and AtCg00470

13. ATPase, EC 3.6.3.14
   Adenosine 5-diphosphate [chloroplast] + Orthophosphate [chloroplast] + 4 H+, proton [thylakoidLumen] + 0.0162728 prot_G01659 [chloroplast] + 0.0328775 prot_G01672 [chloroplast] + 0.032 prot_G01681 [chloroplast] + 0.0103269 prot_P09468 [chloroplast] + 0.0149979 prot_P56759 [chloroplast] + 0.00568091 prot_P56760 [chloroplast] -> H2O, water [chloroplast] + Adenosine 5-triphosphate [chloroplast] + 3 H+, proton [chloroplast]
   Genes: ATTaz_0_CG10120 and ATTaz_0_CG10320 and ATTaz_0_CG10750 and AtCg00130 and AtCg00140 and AtCg00470

14. ATPase (reversible), EC 3.6.3.14
   H2O, water [chloroplast] + Adenosine 5-triphosphate [chloroplast] + 3 H+, proton [chloroplast] + 0.0162728 prot_G01659 [chloroplast] + 0.0328775 prot_G01672 [chloroplast] + 0.032 prot_G01681 [chloroplast] + 0.0103269 prot_P09468 [chloroplast] + 0.0149979 prot_P56759 [chloroplast] + 0.00568091 prot_P56760 [chloroplast] -> Adenosine 5-diphosphate [chloroplast] + Orthophosphate [chloroplast] + 4 H+, proton [thylakoidLumen]
   Genes: ATTaz_0_CG10120 and ATTaz_0_CG10320 and ATTaz_0_CG10750 and AtCg00130 and AtCg00140 and AtCg00470

15. ATPase, EC 3.6.3.14
   Adenosine 5-diphosphate [chloroplast] + Orthophosphate [chloroplast] + 4 H+, proton [thylakoidLumen] + 0.0162728 prot_G01585 [chloroplast] + 0.0328775 prot_G01672 [chloroplast] + 0.032 prot_G01707 [chloroplast] + 0.0103269 prot_P09468 [chloroplast] + 0.0149979 prot_P56759 [chloroplast] + 0.00568091 prot_P56760 [chloroplast] -> H2O, water [chloroplast] + Adenosine 5-triphosphate [chloroplast] + 3 H+, proton [chloroplast]
   Genes: ATTaz_0_CG10120 and ATTaz_0_CG10270 and ATTaz_0_CG10800 and AtCg00130 and AtCg00140 and AtCg00470

16. ATPase (reversible), EC 3.6.3.14
   H2O, water [chloroplast] + Adenosine 5-triphosphate [chloroplast] + 3 H+, proton [chloroplast] + 0.0162728 prot_G01585 [chloroplast] + 0.0328775 prot_G01672 [chloroplast] + 0.032 prot_G01707 [chloroplast] + 0.0103269 prot_P09468 [chloroplast] + 0.0149979 prot_P56759 [chloroplast] + 0.00568091 prot_P56760 [chloroplast] -> Adenosine 5-diphosphate [chloroplast] + Orthophosphate [chloroplast] + 4 H+, proton [thylakoidLumen]
   Genes: ATTaz_0_CG10120 and ATTaz_0_CG10270 and ATTaz_0_CG10800 and AtCg00130 and AtCg00140 and AtCg00470

17. ATPase, EC 3.6.3.14
   Adenosine 5-diphosphate [chloroplast] + Orthophosphate [chloroplast] + 4 H+, proton [thylakoidLumen] + 0.0162728 prot_G01585 [chloroplast] + 0.0328775 prot_G01611 [chloroplast] + 0.032 prot_G01612 [chloroplast] + 0.0103269 prot_P09468 [chloroplast] + 0.0149979 prot_P56759 [chloroplast] + 0.00568091 prot_P56760 [chloroplast] -> H2O, water [chloroplast] + Adenosine 5-triphosphate [chloroplast] + 3 H+, proton [chloroplast]
   Genes: ATTaz_0_CG10260 and ATTaz_0_CG10270 and ATTaz_0_CG10650 and AtCg00130 and AtCg00140 and AtCg00470

18. ATPase (reversible), EC 3.6.3.14
   H2O, water [chloroplast] + Adenosine 5-triphosphate [chloroplast] + 3 H+, proton [chloroplast] + 0.0162728 prot_G01585 [chloroplast] + 0.0328775 prot_G01611 [chloroplast] + 0.032 prot_G01612 [chloroplast] + 0.0103269 prot_P09468 [chloroplast] + 0.0149979 prot_P56759 [chloroplast] + 0.00568091 prot_P56760 [chloroplast] -> Adenosine 5-diphosphate [chloroplast] + Orthophosphate [chloroplast] + 4 H+, proton [thylakoidLumen]
   Genes: ATTaz_0_CG10260 and ATTaz_0_CG10270 and ATTaz_0_CG10650 and AtCg00130 and AtCg00140 and AtCg00470

19. ATPase, EC 3.6.3.14
   Adenosine 5-diphosphate [chloroplast] + Orthophosphate [chloroplast] + 4 H+, proton [thylakoidLumen] + 0.0328775 prot_G01651 [chloroplast] + 0.0162728 prot_G01659 [chloroplast] + 0.032 prot_G01707 [chloroplast] + 0.0103269 prot_P09468 [chloroplast] + 0.0149979 prot_P56759 [chloroplast] + 0.00568091 prot_P56760 [chloroplast] -> H2O, water [chloroplast] + Adenosine 5-triphosphate [chloroplast] + 3 H+, proton [chloroplast]
   Genes: ATTaz_0_CG10060 and ATTaz_0_CG10320 and ATTaz_0_CG10800 and AtCg00130 and AtCg00140 and AtCg00470

20. ATPase (reversible), EC 3.6.3.14
   H2O, water [chloroplast] + Adenosine 5-triphosphate [chloroplast] + 3 H+, proton [chloroplast] + 0.0328775 prot_G01651 [chloroplast] + 0.0162728 prot_G01659 [chloroplast] + 0.032 prot_G01707 [chloroplast] + 0.0103269 prot_P09468 [chloroplast] + 0.0149979 prot_P56759 [chloroplast] + 0.00568091 prot_P56760 [chloroplast] -> Adenosine 5-diphosphate [chloroplast] + Orthophosphate [chloroplast] + 4 H+, proton [thylakoidLumen]
   Genes: ATTaz_0_CG10060 and ATTaz_0_CG10320 and ATTaz_0_CG10800 and AtCg00130 and AtCg00140 and AtCg00470

21. ATPase, EC 3.6.3.14
   Adenosine 5-diphosphate [chloroplast] + Orthophosphate [chloroplast] + 4 H+, proton [thylakoidLumen] + 0.0328775 prot_G01590 [chloroplast] + 0.032 prot_G01612 [chloroplast] + 0.0162728 prot_G01659 [chloroplast] + 0.0103269 prot_P09468 [chloroplast] + 0.0149979 prot_P56759 [chloroplast] + 0.00568091 prot_P56760 [chloroplast] -> H2O, water [chloroplast] + Adenosine 5-triphosphate [chloroplast] + 3 H+, proton [chloroplast]
   Genes: ATTaz_0_CG10200 and ATTaz_0_CG10320 and ATTaz_0_CG10650 and AtCg00130 and AtCg00140 and AtCg00470

22. ATPase (reversible), EC 3.6.3.14
   H2O, water [chloroplast] + Adenosine 5-triphosphate [chloroplast] + 3 H+, proton [chloroplast] + 0.0328775 prot_G01590 [chloroplast] + 0.032 prot_G01612 [chloroplast] + 0.0162728 prot_G01659 [chloroplast] + 0.0103269 prot_P09468 [chloroplast] + 0.0149979 prot_P56759 [chloroplast] + 0.00568091 prot_P56760 [chloroplast] -> Adenosine 5-diphosphate [chloroplast] + Orthophosphate [chloroplast] + 4 H+, proton [thylakoidLumen]
   Genes: ATTaz_0_CG10200 and ATTaz_0_CG10320 and ATTaz_0_CG10650 and AtCg00130 and AtCg00140 and AtCg00470

23. ATPase, EC 3.6.3.14
   Adenosine 5-diphosphate [chloroplast] + Orthophosphate [chloroplast] + 4 H+, proton [thylakoidLumen] + 0.0328775 prot_G01590 [chloroplast] + 0.0162728 prot_G01628 [chloroplast] + 0.032 prot_G01681 [chloroplast] + 0.0103269 prot_P09468 [chloroplast] + 0.0149979 prot_P56759 [chloroplast] + 0.00568091 prot_P56760 [chloroplast] -> H2O, water [chloroplast] + Adenosine 5-triphosphate [chloroplast] + 3 H+, proton [chloroplast]
   Genes: ATTaz_0_CG10200 and ATTaz_0_CG10210 and ATTaz_0_CG10750 and AtCg00130 and AtCg00140 and AtCg00470

24. ATPase (reversible), EC 3.6.3.14
   H2O, water [chloroplast] + Adenosine 5-triphosphate [chloroplast] + 3 H+, proton [chloroplast] + 0.0328775 prot_G01590 [chloroplast] + 0.0162728 prot_G01628 [chloroplast] + 0.032 prot_G01681 [chloroplast] + 0.0103269 prot_P09468 [chloroplast] + 0.0149979 prot_P56759 [chloroplast] + 0.00568091 prot_P56760 [chloroplast] -> Adenosine 5-diphosphate [chloroplast] + Orthophosphate [chloroplast] + 4 H+, proton [thylakoidLumen]
   Genes: ATTaz_0_CG10200 and ATTaz_0_CG10210 and ATTaz_0_CG10750 and AtCg00130 and AtCg00140 and AtCg00470

25. ATPase, EC 3.6.3.14
   Adenosine 5-diphosphate [chloroplast] + Orthophosphate [chloroplast] + 4 H+, proton [thylakoidLumen] + 0.0162728 prot_G01585 [chloroplast] + 0.0328775 prot_G01611 [chloroplast] + 0.032 prot_G01707 [chloroplast] + 0.0103269 prot_P09468 [chloroplast] + 0.0149979 prot_P56759 [chloroplast] + 0.00568091 prot_P56760 [chloroplast] -> H2O, water [chloroplast] + Adenosine 5-triphosphate [chloroplast] + 3 H+, proton [chloroplast]
   Genes: ATTaz_0_CG10260 and ATTaz_0_CG10270 and ATTaz_0_CG10800 and AtCg00130 and AtCg00140 and AtCg00470

26. ATPase (reversible), EC 3.6.3.14
   H2O, water [chloroplast] + Adenosine 5-triphosphate [chloroplast] + 3 H+, proton [chloroplast] + 0.0162728 prot_G01585 [chloroplast] + 0.0328775 prot_G01611 [chloroplast] + 0.032 prot_G01707 [chloroplast] + 0.0103269 prot_P09468 [chloroplast] + 0.0149979 prot_P56759 [chloroplast] + 0.00568091 prot_P56760 [chloroplast] -> Adenosine 5-diphosphate [chloroplast] + Orthophosphate [chloroplast] + 4 H+, proton [thylakoidLumen]
   Genes: ATTaz_0_CG10260 and ATTaz_0_CG10270 and ATTaz_0_CG10800 and AtCg00130 and AtCg00140 and AtCg00470

27. ATPase, EC 3.6.3.14
   Adenosine 5-diphosphate [chloroplast] + Orthophosphate [chloroplast] + 4 H+, proton [thylakoidLumen] + 0.0328775 prot_G01611 [chloroplast] + 0.0162728 prot_G01618 [chloroplast] + 0.032 prot_G01681 [chloroplast] + 0.0103269 prot_P09468 [chloroplast] + 0.0149979 prot_P56759 [chloroplast] + 0.00568091 prot_P56760 [chloroplast] -> H2O, water [chloroplast] + Adenosine 5-triphosphate [chloroplast] + 3 H+, proton [chloroplast]
   Genes: ATTaz_0_CG10130 and ATTaz_0_CG10260 and ATTaz_0_CG10750 and AtCg00130 and AtCg00140 and AtCg00470

28. ATPase (reversible), EC 3.6.3.14
   H2O, water [chloroplast] + Adenosine 5-triphosphate [chloroplast] + 3 H+, proton [chloroplast] + 0.0328775 prot_G01611 [chloroplast] + 0.0162728 prot_G01618 [chloroplast] + 0.032 prot_G01681 [chloroplast] + 0.0103269 prot_P09468 [chloroplast] + 0.0149979 prot_P56759 [chloroplast] + 0.00568091 prot_P56760 [chloroplast] -> Adenosine 5-diphosphate [chloroplast] + Orthophosphate [chloroplast] + 4 H+, proton [thylakoidLumen]
   Genes: ATTaz_0_CG10130 and ATTaz_0_CG10260 and ATTaz_0_CG10750 and AtCg00130 and AtCg00140 and AtCg00470

29. ATPase, EC 3.6.3.14
   Adenosine 5-diphosphate [chloroplast] + Orthophosphate [chloroplast] + 4 H+, proton [thylakoidLumen] + 0.0162728 prot_G01585 [chloroplast] + 0.0328775 prot_G01672 [chloroplast] + 0.032 prot_G01681 [chloroplast] + 0.0103269 prot_P09468 [chloroplast] + 0.0149979 prot_P56759 [chloroplast] + 0.00568091 prot_P56760 [chloroplast] -> H2O, water [chloroplast] + Adenosine 5-triphosphate [chloroplast] + 3 H+, proton [chloroplast]
   Genes: ATTaz_0_CG10120 and ATTaz_0_CG10270 and ATTaz_0_CG10750 and AtCg00130 and AtCg00140 and AtCg00470

30. ATPase (reversible), EC 3.6.3.14
   H2O, water [chloroplast] + Adenosine 5-triphosphate [chloroplast] + 3 H+, proton [chloroplast] + 0.0162728 prot_G01585 [chloroplast] + 0.0328775 prot_G01672 [chloroplast] + 0.032 prot_G01681 [chloroplast] + 0.0103269 prot_P09468 [chloroplast] + 0.0149979 prot_P56759 [chloroplast] + 0.00568091 prot_P56760 [chloroplast] -> Adenosine 5-diphosphate [chloroplast] + Orthophosphate [chloroplast] + 4 H+, proton [thylakoidLumen]
   Genes: ATTaz_0_CG10120 and ATTaz_0_CG10270 and ATTaz_0_CG10750 and AtCg00130 and AtCg00140 and AtCg00470

31. ATPase, EC 3.6.3.14
   Adenosine 5-diphosphate [chloroplast] + Orthophosphate [chloroplast] + 4 H+, proton [thylakoidLumen] + 0.0328775 prot_G01590 [chloroplast] + 0.0162728 prot_G01618 [chloroplast] + 0.032 prot_G01707 [chloroplast] + 0.0103269 prot_P09468 [chloroplast] + 0.0149979 prot_P56759 [chloroplast] + 0.00568091 prot_P56760 [chloroplast] -> H2O, water [chloroplast] + Adenosine 5-triphosphate [chloroplast] + 3 H+, proton [chloroplast]
   Genes: ATTaz_0_CG10130 and ATTaz_0_CG10200 and ATTaz_0_CG10800 and AtCg00130 and AtCg00140 and AtCg00470

32. ATPase (reversible), EC 3.6.3.14
   H2O, water [chloroplast] + Adenosine 5-triphosphate [chloroplast] + 3 H+, proton [chloroplast] + 0.0328775 prot_G01590 [chloroplast] + 0.0162728 prot_G01618 [chloroplast] + 0.032 prot_G01707 [chloroplast] + 0.0103269 prot_P09468 [chloroplast] + 0.0149979 prot_P56759 [chloroplast] + 0.00568091 prot_P56760 [chloroplast] -> Adenosine 5-diphosphate [chloroplast] + Orthophosphate [chloroplast] + 4 H+, proton [thylakoidLumen]
   Genes: ATTaz_0_CG10130 and ATTaz_0_CG10200 and ATTaz_0_CG10800 and AtCg00130 and AtCg00140 and AtCg00470

33. ATPase, EC 3.6.3.14
   Adenosine 5-diphosphate [chloroplast] + Orthophosphate [chloroplast] + 4 H+, proton [thylakoidLumen] + 0.0162728 prot_G01628 [chloroplast] + 0.0328775 prot_G01672 [chloroplast] + 0.032 prot_G01707 [chloroplast] + 0.0103269 prot_P09468 [chloroplast] + 0.0149979 prot_P56759 [chloroplast] + 0.00568091 prot_P56760 [chloroplast] -> H2O, water [chloroplast] + Adenosine 5-triphosphate [chloroplast] + 3 H+, proton [chloroplast]
   Genes: ATTaz_0_CG10120 and ATTaz_0_CG10210 and ATTaz_0_CG10800 and AtCg00130 and AtCg00140 and AtCg00470

34. ATPase (reversible), EC 3.6.3.14
   H2O, water [chloroplast] + Adenosine 5-triphosphate [chloroplast] + 3 H+, proton [chloroplast] + 0.0162728 prot_G01628 [chloroplast] + 0.0328775 prot_G01672 [chloroplast] + 0.032 prot_G01707 [chloroplast] + 0.0103269 prot_P09468 [chloroplast] + 0.0149979 prot_P56759 [chloroplast] + 0.00568091 prot_P56760 [chloroplast] -> Adenosine 5-diphosphate [chloroplast] + Orthophosphate [chloroplast] + 4 H+, proton [thylakoidLumen]
   Genes: ATTaz_0_CG10120 and ATTaz_0_CG10210 and ATTaz_0_CG10800 and AtCg00130 and AtCg00140 and AtCg00470

35. ATPase, EC 3.6.3.14
   Adenosine 5-diphosphate [chloroplast] + Orthophosphate [chloroplast] + 4 H+, proton [thylakoidLumen] + 0.0328775 prot_G01611 [chloroplast] + 0.032 prot_G01707 [chloroplast] + 0.0143298 prot_G01708 [chloroplast] + 0.0103269 prot_P09468 [chloroplast] + 0.0149979 prot_P56759 [chloroplast] + 0.00568091 prot_P56760 [chloroplast] -> H2O, water [chloroplast] + Adenosine 5-triphosphate [chloroplast] + 3 H+, proton [chloroplast]
   Genes: ATTaz_0_CG10070 and ATTaz_0_CG10260 and ATTaz_0_CG10800 and AtCg00130 and AtCg00140 and AtCg00470

36. ATPase (reversible), EC 3.6.3.14
   H2O, water [chloroplast] + Adenosine 5-triphosphate [chloroplast] + 3 H+, proton [chloroplast] + 0.0328775 prot_G01611 [chloroplast] + 0.032 prot_G01707 [chloroplast] + 0.0143298 prot_G01708 [chloroplast] + 0.0103269 prot_P09468 [chloroplast] + 0.0149979 prot_P56759 [chloroplast] + 0.00568091 prot_P56760 [chloroplast] -> Adenosine 5-diphosphate [chloroplast] + Orthophosphate [chloroplast] + 4 H+, proton [thylakoidLumen]
   Genes: ATTaz_0_CG10070 and ATTaz_0_CG10260 and ATTaz_0_CG10800 and AtCg00130 and AtCg00140 and AtCg00470

37. ATPase, EC 3.6.3.14
   Adenosine 5-diphosphate [chloroplast] + Orthophosphate [chloroplast] + 4 H+, proton [thylakoidLumen] + 0.0328775 prot_G01651 [chloroplast] + 0.0162728 prot_G01659 [chloroplast] + 0.032 prot_G01681 [chloroplast] + 0.0103269 prot_P09468 [chloroplast] + 0.0149979 prot_P56759 [chloroplast] + 0.00568091 prot_P56760 [chloroplast] -> H2O, water [chloroplast] + Adenosine 5-triphosphate [chloroplast] + 3 H+, proton [chloroplast]
   Genes: ATTaz_0_CG10060 and ATTaz_0_CG10320 and ATTaz_0_CG10750 and AtCg00130 and AtCg00140 and AtCg00470

38. ATPase (reversible), EC 3.6.3.14
   H2O, water [chloroplast] + Adenosine 5-triphosphate [chloroplast] + 3 H+, proton [chloroplast] + 0.0328775 prot_G01651 [chloroplast] + 0.0162728 prot_G01659 [chloroplast] + 0.032 prot_G01681 [chloroplast] + 0.0103269 prot_P09468 [chloroplast] + 0.0149979 prot_P56759 [chloroplast] + 0.00568091 prot_P56760 [chloroplast] -> Adenosine 5-diphosphate [chloroplast] + Orthophosphate [chloroplast] + 4 H+, proton [thylakoidLumen]
   Genes: ATTaz_0_CG10060 and ATTaz_0_CG10320 and ATTaz_0_CG10750 and AtCg00130 and AtCg00140 and AtCg00470

39. ATPase, EC 3.6.3.14
   Adenosine 5-diphosphate [chloroplast] + Orthophosphate [chloroplast] + 4 H+, proton [thylakoidLumen] + 0.0162728 prot_G01585 [chloroplast] + 0.0328775 prot_G01651 [chloroplast] + 0.032 prot_G01707 [chloroplast] + 0.0103269 prot_P09468 [chloroplast] + 0.0149979 prot_P56759 [chloroplast] + 0.00568091 prot_P56760 [chloroplast] -> H2O, water [chloroplast] + Adenosine 5-triphosphate [chloroplast] + 3 H+, proton [chloroplast]
   Genes: ATTaz_0_CG10060 and ATTaz_0_CG10270 and ATTaz_0_CG10800 and AtCg00130 and AtCg00140 and AtCg00470

40. ATPase (reversible), EC 3.6.3.14
   H2O, water [chloroplast] + Adenosine 5-triphosphate [chloroplast] + 3 H+, proton [chloroplast] + 0.0162728 prot_G01585 [chloroplast] + 0.0328775 prot_G01651 [chloroplast] + 0.032 prot_G01707 [chloroplast] + 0.0103269 prot_P09468 [chloroplast] + 0.0149979 prot_P56759 [chloroplast] + 0.00568091 prot_P56760 [chloroplast] -> Adenosine 5-diphosphate [chloroplast] + Orthophosphate [chloroplast] + 4 H+, proton [thylakoidLumen]
   Genes: ATTaz_0_CG10060 and ATTaz_0_CG10270 and ATTaz_0_CG10800 and AtCg00130 and AtCg00140 and AtCg00470

41. ATPase, EC 3.6.3.14
   Adenosine 5-diphosphate [chloroplast] + Orthophosphate [chloroplast] + 4 H+, proton [thylakoidLumen] + 0.0328775 prot_G01611 [chloroplast] + 0.032 prot_G01612 [chloroplast] + 0.0162728 prot_G01628 [chloroplast] + 0.0103269 prot_P09468 [chloroplast] + 0.0149979 prot_P56759 [chloroplast] + 0.00568091 prot_P56760 [chloroplast] -> H2O, water [chloroplast] + Adenosine 5-triphosphate [chloroplast] + 3 H+, proton [chloroplast]
   Genes: ATTaz_0_CG10210 and ATTaz_0_CG10260 and ATTaz_0_CG10650 and AtCg00130 and AtCg00140 and AtCg00470

42. ATPase (reversible), EC 3.6.3.14
   H2O, water [chloroplast] + Adenosine 5-triphosphate [chloroplast] + 3 H+, proton [chloroplast] + 0.0328775 prot_G01611 [chloroplast] + 0.032 prot_G01612 [chloroplast] + 0.0162728 prot_G01628 [chloroplast] + 0.0103269 prot_P09468 [chloroplast] + 0.0149979 prot_P56759 [chloroplast] + 0.00568091 prot_P56760 [chloroplast] -> Adenosine 5-diphosphate [chloroplast] + Orthophosphate [chloroplast] + 4 H+, proton [thylakoidLumen]
   Genes: ATTaz_0_CG10210 and ATTaz_0_CG10260 and ATTaz_0_CG10650 and AtCg00130 and AtCg00140 and AtCg00470

43. ATPase, EC 3.6.3.14
   Adenosine 5-diphosphate [chloroplast] + Orthophosphate [chloroplast] + 4 H+, proton [thylakoidLumen] + 0.0162728 prot_G01585 [chloroplast] + 0.0328775 prot_G01590 [chloroplast] + 0.032 prot_G01612 [chloroplast] + 0.0103269 prot_P09468 [chloroplast] + 0.0149979 prot_P56759 [chloroplast] + 0.00568091 prot_P56760 [chloroplast] -> H2O, water [chloroplast] + Adenosine 5-triphosphate [chloroplast] + 3 H+, proton [chloroplast]
   Genes: ATTaz_0_CG10200 and ATTaz_0_CG10270 and ATTaz_0_CG10650 and AtCg00130 and AtCg00140 and AtCg00470

44. ATPase (reversible), EC 3.6.3.14
   H2O, water [chloroplast] + Adenosine 5-triphosphate [chloroplast] + 3 H+, proton [chloroplast] + 0.0162728 prot_G01585 [chloroplast] + 0.0328775 prot_G01590 [chloroplast] + 0.032 prot_G01612 [chloroplast] + 0.0103269 prot_P09468 [chloroplast] + 0.0149979 prot_P56759 [chloroplast] + 0.00568091 prot_P56760 [chloroplast] -> Adenosine 5-diphosphate [chloroplast] + Orthophosphate [chloroplast] + 4 H+, proton [thylakoidLumen]
   Genes: ATTaz_0_CG10200 and ATTaz_0_CG10270 and ATTaz_0_CG10650 and AtCg00130 and AtCg00140 and AtCg00470

45. ATPase, EC 3.6.3.14
   Adenosine 5-diphosphate [chloroplast] + Orthophosphate [chloroplast] + 4 H+, proton [thylakoidLumen] + 0.032 prot_G01612 [chloroplast] + 0.0162728 prot_G01659 [chloroplast] + 0.0328775 prot_G01672 [chloroplast] + 0.0103269 prot_P09468 [chloroplast] + 0.0149979 prot_P56759 [chloroplast] + 0.00568091 prot_P56760 [chloroplast] -> H2O, water [chloroplast] + Adenosine 5-triphosphate [chloroplast] + 3 H+, proton [chloroplast]
   Genes: ATTaz_0_CG10120 and ATTaz_0_CG10320 and ATTaz_0_CG10650 and AtCg00130 and AtCg00140 and AtCg00470

46. ATPase (reversible), EC 3.6.3.14
   H2O, water [chloroplast] + Adenosine 5-triphosphate [chloroplast] + 3 H+, proton [chloroplast] + 0.032 prot_G01612 [chloroplast] + 0.0162728 prot_G01659 [chloroplast] + 0.0328775 prot_G01672 [chloroplast] + 0.0103269 prot_P09468 [chloroplast] + 0.0149979 prot_P56759 [chloroplast] + 0.00568091 prot_P56760 [chloroplast] -> Adenosine 5-diphosphate [chloroplast] + Orthophosphate [chloroplast] + 4 H+, proton [thylakoidLumen]
   Genes: ATTaz_0_CG10120 and ATTaz_0_CG10320 and ATTaz_0_CG10650 and AtCg00130 and AtCg00140 and AtCg00470

47. ATPase, EC 3.6.3.14
   Adenosine 5-diphosphate [chloroplast] + Orthophosphate [chloroplast] + 4 H+, proton [thylakoidLumen] + 0.0328775 prot_G01590 [chloroplast] + 0.0162728 prot_G01659 [chloroplast] + 0.032 prot_G01707 [chloroplast] + 0.0103269 prot_P09468 [chloroplast] + 0.0149979 prot_P56759 [chloroplast] + 0.00568091 prot_P56760 [chloroplast] -> H2O, water [chloroplast] + Adenosine 5-triphosphate [chloroplast] + 3 H+, proton [chloroplast]
   Genes: ATTaz_0_CG10200 and ATTaz_0_CG10320 and ATTaz_0_CG10800 and AtCg00130 and AtCg00140 and AtCg00470

48. ATPase (reversible), EC 3.6.3.14
   H2O, water [chloroplast] + Adenosine 5-triphosphate [chloroplast] + 3 H+, proton [chloroplast] + 0.0328775 prot_G01590 [chloroplast] + 0.0162728 prot_G01659 [chloroplast] + 0.032 prot_G01707 [chloroplast] + 0.0103269 prot_P09468 [chloroplast] + 0.0149979 prot_P56759 [chloroplast] + 0.00568091 prot_P56760 [chloroplast] -> Adenosine 5-diphosphate [chloroplast] + Orthophosphate [chloroplast] + 4 H+, proton [thylakoidLumen]
   Genes: ATTaz_0_CG10200 and ATTaz_0_CG10320 and ATTaz_0_CG10800 and AtCg00130 and AtCg00140 and AtCg00470

49. ATPase, EC 3.6.3.14
   Adenosine 5-diphosphate [chloroplast] + Orthophosphate [chloroplast] + 4 H+, proton [thylakoidLumen] + 0.0328775 prot_G01611 [chloroplast] + 0.032 prot_G01619 [chloroplast] + 0.0162728 prot_G01659 [chloroplast] + 0.0103269 prot_P09468 [chloroplast] + 0.0149979 prot_P56759 [chloroplast] + 0.00568091 prot_P56760 [chloroplast] -> H2O, water [chloroplast] + Adenosine 5-triphosphate [chloroplast] + 3 H+, proton [chloroplast]
   Genes: ATTaz_0_CG10260 and ATTaz_0_CG10320 and ATTaz_0_CG10500 and AtCg00130 and AtCg00140 and AtCg00470

50. ATPase (reversible), EC 3.6.3.14
   H2O, water [chloroplast] + Adenosine 5-triphosphate [chloroplast] + 3 H+, proton [chloroplast] + 0.0328775 prot_G01611 [chloroplast] + 0.032 prot_G01619 [chloroplast] + 0.0162728 prot_G01659 [chloroplast] + 0.0103269 prot_P09468 [chloroplast] + 0.0149979 prot_P56759 [chloroplast] + 0.00568091 prot_P56760 [chloroplast] -> Adenosine 5-diphosphate [chloroplast] + Orthophosphate [chloroplast] + 4 H+, proton [thylakoidLumen]
   Genes: ATTaz_0_CG10260 and ATTaz_0_CG10320 and ATTaz_0_CG10500 and AtCg00130 and AtCg00140 and AtCg00470

51. ATPase, EC 3.6.3.14
   Adenosine 5-diphosphate [chloroplast] + Orthophosphate [chloroplast] + 4 H+, proton [thylakoidLumen] + 0.0328775 prot_G01590 [chloroplast] + 0.0162728 prot_G01618 [chloroplast] + 0.032 prot_G01681 [chloroplast] + 0.0103269 prot_P09468 [chloroplast] + 0.0149979 prot_P56759 [chloroplast] + 0.00568091 prot_P56760 [chloroplast] -> H2O, water [chloroplast] + Adenosine 5-triphosphate [chloroplast] + 3 H+, proton [chloroplast]
   Genes: ATTaz_0_CG10130 and ATTaz_0_CG10200 and ATTaz_0_CG10750 and AtCg00130 and AtCg00140 and AtCg00470

52. ATPase (reversible), EC 3.6.3.14
   H2O, water [chloroplast] + Adenosine 5-triphosphate [chloroplast] + 3 H+, proton [chloroplast] + 0.0328775 prot_G01590 [chloroplast] + 0.0162728 prot_G01618 [chloroplast] + 0.032 prot_G01681 [chloroplast] + 0.0103269 prot_P09468 [chloroplast] + 0.0149979 prot_P56759 [chloroplast] + 0.00568091 prot_P56760 [chloroplast] -> Adenosine 5-diphosphate [chloroplast] + Orthophosphate [chloroplast] + 4 H+, proton [thylakoidLumen]
   Genes: ATTaz_0_CG10130 and ATTaz_0_CG10200 and ATTaz_0_CG10750 and AtCg00130 and AtCg00140 and AtCg00470

53. ATPase, EC 3.6.3.14
   Adenosine 5-diphosphate [chloroplast] + Orthophosphate [chloroplast] + 4 H+, proton [thylakoidLumen] + 0.0162728 prot_G01628 [chloroplast] + 0.0328775 prot_G01672 [chloroplast] + 0.032 prot_G01681 [chloroplast] + 0.0103269 prot_P09468 [chloroplast] + 0.0149979 prot_P56759 [chloroplast] + 0.00568091 prot_P56760 [chloroplast] -> H2O, water [chloroplast] + Adenosine 5-triphosphate [chloroplast] + 3 H+, proton [chloroplast]
   Genes: ATTaz_0_CG10120 and ATTaz_0_CG10210 and ATTaz_0_CG10750 and AtCg00130 and AtCg00140 and AtCg00470

54. ATPase (reversible), EC 3.6.3.14
   H2O, water [chloroplast] + Adenosine 5-triphosphate [chloroplast] + 3 H+, proton [chloroplast] + 0.0162728 prot_G01628 [chloroplast] + 0.0328775 prot_G01672 [chloroplast] + 0.032 prot_G01681 [chloroplast] + 0.0103269 prot_P09468 [chloroplast] + 0.0149979 prot_P56759 [chloroplast] + 0.00568091 prot_P56760 [chloroplast] -> Adenosine 5-diphosphate [chloroplast] + Orthophosphate [chloroplast] + 4 H+, proton [thylakoidLumen]
   Genes: ATTaz_0_CG10120 and ATTaz_0_CG10210 and ATTaz_0_CG10750 and AtCg00130 and AtCg00140 and AtCg00470

55. ATPase, EC 3.6.3.14
   Adenosine 5-diphosphate [chloroplast] + Orthophosphate [chloroplast] + 4 H+, proton [thylakoidLumen] + 0.0328775 prot_G01611 [chloroplast] + 0.032 prot_G01681 [chloroplast] + 0.0143298 prot_G01708 [chloroplast] + 0.0103269 prot_P09468 [chloroplast] + 0.0149979 prot_P56759 [chloroplast] + 0.00568091 prot_P56760 [chloroplast] -> H2O, water [chloroplast] + Adenosine 5-triphosphate [chloroplast] + 3 H+, proton [chloroplast]
   Genes: ATTaz_0_CG10070 and ATTaz_0_CG10260 and ATTaz_0_CG10750 and AtCg00130 and AtCg00140 and AtCg00470

56. ATPase (reversible), EC 3.6.3.14
   H2O, water [chloroplast] + Adenosine 5-triphosphate [chloroplast] + 3 H+, proton [chloroplast] + 0.0328775 prot_G01611 [chloroplast] + 0.032 prot_G01681 [chloroplast] + 0.0143298 prot_G01708 [chloroplast] + 0.0103269 prot_P09468 [chloroplast] + 0.0149979 prot_P56759 [chloroplast] + 0.00568091 prot_P56760 [chloroplast] -> Adenosine 5-diphosphate [chloroplast] + Orthophosphate [chloroplast] + 4 H+, proton [thylakoidLumen]
   Genes: ATTaz_0_CG10070 and ATTaz_0_CG10260 and ATTaz_0_CG10750 and AtCg00130 and AtCg00140 and AtCg00470

57. ATPase, EC 3.6.3.14
   Adenosine 5-diphosphate [chloroplast] + Orthophosphate [chloroplast] + 4 H+, proton [thylakoidLumen] + 0.0162728 prot_G01585 [chloroplast] + 0.0328775 prot_G01651 [chloroplast] + 0.032 prot_G01681 [chloroplast] + 0.0103269 prot_P09468 [chloroplast] + 0.0149979 prot_P56759 [chloroplast] + 0.00568091 prot_P56760 [chloroplast] -> H2O, water [chloroplast] + Adenosine 5-triphosphate [chloroplast] + 3 H+, proton [chloroplast]
   Genes: ATTaz_0_CG10060 and ATTaz_0_CG10270 and ATTaz_0_CG10750 and AtCg00130 and AtCg00140 and AtCg00470

58. ATPase (reversible), EC 3.6.3.14
   H2O, water [chloroplast] + Adenosine 5-triphosphate [chloroplast] + 3 H+, proton [chloroplast] + 0.0162728 prot_G01585 [chloroplast] + 0.0328775 prot_G01651 [chloroplast] + 0.032 prot_G01681 [chloroplast] + 0.0103269 prot_P09468 [chloroplast] + 0.0149979 prot_P56759 [chloroplast] + 0.00568091 prot_P56760 [chloroplast] -> Adenosine 5-diphosphate [chloroplast] + Orthophosphate [chloroplast] + 4 H+, proton [thylakoidLumen]
   Genes: ATTaz_0_CG10060 and ATTaz_0_CG10270 and ATTaz_0_CG10750 and AtCg00130 and AtCg00140 and AtCg00470

59. ATPase, EC 3.6.3.14
   Adenosine 5-diphosphate [chloroplast] + Orthophosphate [chloroplast] + 4 H+, proton [thylakoidLumen] + 0.0328775 prot_G01590 [chloroplast] + 0.032 prot_G01707 [chloroplast] + 0.0143298 prot_G01708 [chloroplast] + 0.0103269 prot_P09468 [chloroplast] + 0.0149979 prot_P56759 [chloroplast] + 0.00568091 prot_P56760 [chloroplast] -> H2O, water [chloroplast] + Adenosine 5-triphosphate [chloroplast] + 3 H+, proton [chloroplast]
   Genes: ATTaz_0_CG10070 and ATTaz_0_CG10200 and ATTaz_0_CG10800 and AtCg00130 and AtCg00140 and AtCg00470

60. ATPase (reversible), EC 3.6.3.14
   H2O, water [chloroplast] + Adenosine 5-triphosphate [chloroplast] + 3 H+, proton [chloroplast] + 0.0328775 prot_G01590 [chloroplast] + 0.032 prot_G01707 [chloroplast] + 0.0143298 prot_G01708 [chloroplast] + 0.0103269 prot_P09468 [chloroplast] + 0.0149979 prot_P56759 [chloroplast] + 0.00568091 prot_P56760 [chloroplast] -> Adenosine 5-diphosphate [chloroplast] + Orthophosphate [chloroplast] + 4 H+, proton [thylakoidLumen]
   Genes: ATTaz_0_CG10070 and ATTaz_0_CG10200 and ATTaz_0_CG10800 and AtCg00130 and AtCg00140 and AtCg00470

61. ATPase, EC 3.6.3.14
   Adenosine 5-diphosphate [chloroplast] + Orthophosphate [chloroplast] + 4 H+, proton [thylakoidLumen] + 0.0162728 prot_G01628 [chloroplast] + 0.0328775 prot_G01651 [chloroplast] + 0.032 prot_G01707 [chloroplast] + 0.0103269 prot_P09468 [chloroplast] + 0.0149979 prot_P56759 [chloroplast] + 0.00568091 prot_P56760 [chloroplast] -> H2O, water [chloroplast] + Adenosine 5-triphosphate [chloroplast] + 3 H+, proton [chloroplast]
   Genes: ATTaz_0_CG10060 and ATTaz_0_CG10210 and ATTaz_0_CG10800 and AtCg00130 and AtCg00140 and AtCg00470

62. ATPase (reversible), EC 3.6.3.14
   H2O, water [chloroplast] + Adenosine 5-triphosphate [chloroplast] + 3 H+, proton [chloroplast] + 0.0162728 prot_G01628 [chloroplast] + 0.0328775 prot_G01651 [chloroplast] + 0.032 prot_G01707 [chloroplast] + 0.0103269 prot_P09468 [chloroplast] + 0.0149979 prot_P56759 [chloroplast] + 0.00568091 prot_P56760 [chloroplast] -> Adenosine 5-diphosphate [chloroplast] + Orthophosphate [chloroplast] + 4 H+, proton [thylakoidLumen]
   Genes: ATTaz_0_CG10060 and ATTaz_0_CG10210 and ATTaz_0_CG10800 and AtCg00130 and AtCg00140 and AtCg00470

63. ATPase, EC 3.6.3.14
   Adenosine 5-diphosphate [chloroplast] + Orthophosphate [chloroplast] + 4 H+, proton [thylakoidLumen] + 0.0328775 prot_G01590 [chloroplast] + 0.032 prot_G01612 [chloroplast] + 0.0162728 prot_G01628 [chloroplast] + 0.0103269 prot_P09468 [chloroplast] + 0.0149979 prot_P56759 [chloroplast] + 0.00568091 prot_P56760 [chloroplast] -> H2O, water [chloroplast] + Adenosine 5-triphosphate [chloroplast] + 3 H+, proton [chloroplast]
   Genes: ATTaz_0_CG10200 and ATTaz_0_CG10210 and ATTaz_0_CG10650 and AtCg00130 and AtCg00140 and AtCg00470

64. ATPase (reversible), EC 3.6.3.14
   H2O, water [chloroplast] + Adenosine 5-triphosphate [chloroplast] + 3 H+, proton [chloroplast] + 0.0328775 prot_G01590 [chloroplast] + 0.032 prot_G01612 [chloroplast] + 0.0162728 prot_G01628 [chloroplast] + 0.0103269 prot_P09468 [chloroplast] + 0.0149979 prot_P56759 [chloroplast] + 0.00568091 prot_P56760 [chloroplast] -> Adenosine 5-diphosphate [chloroplast] + Orthophosphate [chloroplast] + 4 H+, proton [thylakoidLumen]
   Genes: ATTaz_0_CG10200 and ATTaz_0_CG10210 and ATTaz_0_CG10650 and AtCg00130 and AtCg00140 and AtCg00470

65. ATPase, EC 3.6.3.14
   Adenosine 5-diphosphate [chloroplast] + Orthophosphate [chloroplast] + 4 H+, proton [thylakoidLumen] + 0.0162728 prot_G01618 [chloroplast] + 0.0328775 prot_G01672 [chloroplast] + 0.032 prot_G01707 [chloroplast] + 0.0103269 prot_P09468 [chloroplast] + 0.0149979 prot_P56759 [chloroplast] + 0.00568091 prot_P56760 [chloroplast] -> H2O, water [chloroplast] + Adenosine 5-triphosphate [chloroplast] + 3 H+, proton [chloroplast]
   Genes: ATTaz_0_CG10120 and ATTaz_0_CG10130 and ATTaz_0_CG10800 and AtCg00130 and AtCg00140 and AtCg00470

66. ATPase (reversible), EC 3.6.3.14
   H2O, water [chloroplast] + Adenosine 5-triphosphate [chloroplast] + 3 H+, proton [chloroplast] + 0.0162728 prot_G01618 [chloroplast] + 0.0328775 prot_G01672 [chloroplast] + 0.032 prot_G01707 [chloroplast] + 0.0103269 prot_P09468 [chloroplast] + 0.0149979 prot_P56759 [chloroplast] + 0.00568091 prot_P56760 [chloroplast] -> Adenosine 5-diphosphate [chloroplast] + Orthophosphate [chloroplast] + 4 H+, proton [thylakoidLumen]
   Genes: ATTaz_0_CG10120 and ATTaz_0_CG10130 and ATTaz_0_CG10800 and AtCg00130 and AtCg00140 and AtCg00470

67. ATPase, EC 3.6.3.14
   Adenosine 5-diphosphate [chloroplast] + Orthophosphate [chloroplast] + 4 H+, proton [thylakoidLumen] + 0.0328775 prot_G01611 [chloroplast] + 0.032 prot_G01612 [chloroplast] + 0.0162728 prot_G01618 [chloroplast] + 0.0103269 prot_P09468 [chloroplast] + 0.0149979 prot_P56759 [chloroplast] + 0.00568091 prot_P56760 [chloroplast] -> H2O, water [chloroplast] + Adenosine 5-triphosphate [chloroplast] + 3 H+, proton [chloroplast]
   Genes: ATTaz_0_CG10130 and ATTaz_0_CG10260 and ATTaz_0_CG10650 and AtCg00130 and AtCg00140 and AtCg00470

Subsystem: Lightreactions